Histidine metabolism - Campylobacter fetus subsp. venerealis cfvi03/293
KEGG pathway cfv00340
Organism: Campylobacter fetus subsp. venerealis cfvi03/293 (Prokaryotes > Bacteria > Campylobacterota > Campylobacter)
Projected from a reference pathway through KEGG orthologs, so not all of it need apply to this organism.
Class: Metabolism > Amino acid metabolism

Histidine biosynthesis, PRPP => histidine (module M00026, complete in this genome):
(1) 5-Phospho-alpha-D-ribose 1-diphosphate <=> 1-(5-Phospho-D-ribosyl)-ATP. 1-(5-Phospho-D-ribosyl)-ATP + Diphosphate <=> ATP + 5-Phospho-alpha-D-ribose 1-diphosphate (R01071, EC 2.4.2.17). Catalysed by ATP phosphoribosyltransferase: hisG(S) (CFVI03293_1148).
(2) 1-(5-Phospho-D-ribosyl)-ATP => Phosphoribosyl-AMP. 1-(5-Phospho-D-ribosyl)-ATP + H2O <=> Phosphoribosyl-AMP + Diphosphate (R04035, EC 3.6.1.31). Catalysed by phosphoribosyl-AMP cyclohydrolase / phosphoribosyl-ATP pyrophosphohydrolase: hisIE (CFVI03293_0301).
(3) Phosphoribosyl-AMP => 5-(5-Phospho-D-ribosylaminoformimino)-1-(5-phosphoribosyl)-imidazole-4-carboxamide. Phosphoribosyl-AMP + H2O <=> 5-(5-Phospho-D-ribosylaminoformimino)-1-(5-phosphoribosyl)-imidazole-4-carboxamide (R04037, EC 3.5.4.19). Catalysed by phosphoribosyl-AMP cyclohydrolase / phosphoribosyl-ATP pyrophosphohydrolase: hisIE.
(4) 5-(5-Phospho-D-ribosylaminoformimino)-1-(5-phosphoribosyl)-imidazole-4-carboxamide <=> N-(5'-Phospho-D-1'-ribulosylformimino)-5-amino-1-(5''-phospho-D-ribosyl)-4-imidazolecarboxamide (R04640, EC 5.3.1.16). Catalysed by phosphoribosylformimino-5-aminoimidazole carboxamide ribotide isomerase: hisA (CFVI03293_1390).
(5) N-(5'-Phospho-D-1'-ribulosylformimino)-5-amino-1-(5''-phospho-D-ribosyl)-4-imidazolecarboxamide => D-erythro-1-(Imidazol-4-yl)glycerol 3-phosphate. N-(5'-Phospho-D-1'-ribulosylformimino)-5-amino-1-(5''-phospho-D-ribosyl)-4-imidazolecarboxamide + L-Glutamine <=> D-erythro-1-(Imidazol-4-yl)glycerol 3-phosphate + 1-(5'-Phosphoribosyl)-5-amino-4-imidazolecarboxamide + L-Glutamate (R04558, EC 4.3.2.10). Catalysed by imidazole glycerol-phosphate synthase subunit HisF: hisF (CFVI03293_1867); imidazole glycerol-phosphate synthase subunit HisH: hisH (CFVI03293_1391).
(6) D-erythro-1-(Imidazol-4-yl)glycerol 3-phosphate => 3-(Imidazol-4-yl)-2-oxopropyl phosphate. D-erythro-1-(Imidazol-4-yl)glycerol 3-phosphate <=> 3-(Imidazol-4-yl)-2-oxopropyl phosphate + H2O (R03457, EC 4.2.1.19). Catalysed by imidazoleglycerol-phosphate dehydratase: hisB (CFVI03293_1186).
(7) 3-(Imidazol-4-yl)-2-oxopropyl phosphate <=> L-Histidinol phosphate. L-Histidinol phosphate + 2-Oxoglutarate <=> 3-(Imidazol-4-yl)-2-oxopropyl phosphate + L-Glutamate (R03243, EC 2.6.1.9). Catalysed by histidinol-phosphate aminotransferase: hisC (CFVI03293_0268).
(8) L-Histidinol phosphate => L-Histidinol. L-Histidinol phosphate + H2O <=> L-Histidinol + Orthophosphate (R03013, EC 3.1.3.15). Catalysed by histidinol-phosphatase (PHP family): hisJ (CFVI03293_1009).
(9) L-Histidinol => L-Histidinal. L-Histidinol + NAD+ <=> L-Histidinal + NADH + H+ (R03012, EC 1.1.1.23). Catalysed by histidinol dehydrogenase: hisD (CFVI03293_0515).
(10) L-Histidinal => L-Histidine. L-Histidinal + H2O + NAD+ <=> L-Histidine + NADH + H+ (R01163, EC 1.1.1.23). Catalysed by histidinol dehydrogenase: hisD.

Further reactions:
- L-Histidine => Urocanate. L-Histidine <=> Urocanate + Ammonia (R01168, EC 4.3.1.3). Catalysed by histidine ammonia-lyase: CFVI03293_0135.

Compounds on the reference map, across all species:
L-Glutamate; 2-Oxoglutarate; L-Aspartate; 5-Phospho-alpha-D-ribose 1-diphosphate; L-Histidine; Carnosine; Histamine; N-Formimino-L-glutamate; Urocanate; L-Histidinol; N-Formyl-L-aspartate; N-Formyl-L-glutamate; L-Histidinol phosphate; N(pi)-Methyl-L-histidine; beta-Alanyl-N(pi)-methyl-L-histidine; 3-(Imidazol-4-yl)-2-oxopropyl phosphate; L-Histidinal; 1-(5-Phospho-D-ribosyl)-ATP; Phosphoribosyl-AMP; Imidazole-4-acetate; Imidazol-5-yl-pyruvate; N-Formimino-L-aspartate; 4-Imidazolone-5-propanoate; 1-(5-Phosphoribosyl)imidazole-4-acetate; D-erythro-1-(Imidazol-4-yl)glycerol 3-phosphate; 1-(5'-Phosphoribosyl)-5-amino-4-imidazolecarboxamide; 5-(5-Phospho-D-ribosylaminoformimino)-1-(5-phosphoribosyl)-imidazole-4-carboxamide; N-(5'-Phospho-D-1'-ribulosylformimino)-5-amino-1-(5''-phospho-D-ribosyl)-4-imidazolecarboxamide; N-Methylhistamine; Imidazole-4-acetaldehyde; (1-Ribosylimidazole)-4-acetate; 4-Imidazolone-5-acetate; 4-(beta-Acetylaminoethyl)imidazole; Hydantoin-5-propionate; Imidazole lactate; Ergothioneine; Thiourocanic acid; 4-Oxoglutaramate; Hercynine; Methylimidazole acetaldehyde; Methylimidazoleacetic acid; N-Carbamyl-L-glutamate; Isoglutamine; Formylisoglutamine; Dihydrourocanate; S-(Hercyn-2-yl)-L-cysteine S-oxide; gamma-L-Glutamyl-S-(hercyn-2-yl)-L-cysteine S-oxide

Modules complete in this genome:
- Histidine biosynthesis, PRPP => histidine (M00026)

Related pathways:
- Pentose phosphate pathway; Purine metabolism; Alanine, aspartate and glutamate metabolism
